Urea cycle in Limosilactobacillus reuteri MM2-3
Subsystem of Lactobacillus_reuteri_MM2_3_ (opencobra/cobratoolbox), a genome-scale metabolic model of Limosilactobacillus reuteri MM2-3. It holds 3 reactions and 3 genes.

- Water + N(2)-acetyl-L-ornithine ⇌ acetate + Ornithine in the cytosol. Acetylornithine deacetylase, reversible, encoded by 585517.3.peg.1196 or 585517.3.peg.1577.
- Ornithine + Carbamoyl phosphate ⇌ proton + hydrogenphosphate + L-citrulline in the cytosol. ornithine carbamoyltransferase (EC 2.1.3.3), encoded by 585517.3.peg.1142.
- L-Glutamate 5-semialdehyde → Water + proton + 1-Pyrroline-5-carboxylate in the cytosol. L-glutamate 5-semialdehyde dehydratase (spontaneous), no gene assigned.

Genes: 585517.3.peg.1196, 585517.3.peg.1577, 585517.3.peg.1142